One subsystem of AGORA2 Staphylococcus epidermidis BVS058A4, a genome-scale metabolic model of Staphylococcus epidermidis BVS058A4, version 2.01: 9 reactions and 13 genes.

1. N-acetylglutamate synthase, EC 2.3.1.1
   Acetyl-CoA + L-glutamate -> N-acetyl-L-glutamate(2-) + Coenzyme A + proton  (cytosol)
   Genes: 883130.3.816_19_1.peg or 883130.3.816_19_1.peg

2. Acetylornithine deacetylase, reversible, EC 3.5.1.14, 3.5.1.16
   N(2)-acetyl-L-ornithine + Water <-> Acetate + Ornithine  (cytosol)
   Genes: 883130.3.289_16.peg or 883130.3.814_8.peg

3. Glycine Amidinotransferase, Cytosolic, EC 2.1.4.1
   L-arginine + Glycine <-> guanidinoacetic acid + Ornithine  (cytosol)
   Genes: WP_002476955.1 or HMPREF9281_RS06885

4. ornithine carbamoyltransferase, EC 2.1.3.3
   Carbamoyl phosphate + Ornithine <-> L-citrulline + proton + hydrogenphosphate  (cytosol)
   Genes: 883130.3.1429_21.peg or 883130.3.1529_21.peg

5. L Citrulline N5 carbamoyldihydrolase
   L-citrulline + Water + 2 proton -> Carbon dioxide + Ammonium + Ornithine  (cytosol)
   Genes: HMPREF9281_RS02670 or WP_002474159.1 or HMPREF9281_RS02390

6. Ornithine Decarboxylase, EC 4.1.1.17
   proton + Ornithine -> Carbon dioxide + Putrescine  (cytosol)
   Genes: WP_002473656.1 or HMPREF9281_RS08605

7. Spermidine Synthase, EC 2.5.1.16
   S-Adenosylmethioninamine + Putrescine -> 5-Methylthioadenosine + proton + Spermidine  (cytosol)

8. N-acetyl-g-glutamyl-phosphate reductase, EC 1.2.1.38
   2-acetamido-5-oxopentanoate + Nicotinamide adenine dinucleotide phosphate + hydrogenphosphate <-> N-acetyl-L-gamma-glutamyl phosphate(3-) + proton + Nicotinamide adenine dinucleotide phosphate - reduced  (cytosol)
   Genes: 883130.3.815_5.peg

9. L-Glutamate 5-Semialdehyde Dehydratase (Spontaneous)
   L-Glutamate 5-semialdehyde -> 1-Pyrroline-5-carboxylate + Water + proton  (cytosol)

Genes: 883130.3.816_19_1.peg, 883130.3.289_16.peg, 883130.3.814_8.peg, 883130.3.815_5.peg, HMPREF9281_RS02670, WP_002474159.1, HMPREF9281_RS02390, WP_002476955.1, HMPREF9281_RS06885, 883130.3.1429_21.peg, 883130.3.1529_21.peg, WP_002473656.1, HMPREF9281_RS08605

Subsystem: Urea cycle